formaldehyde oxidation I in an organism or community that the file does not name
Subsystem of Cecum.out.p_ctg.gfa.seq.fa.len.linear.fa.bin.510 (ParkinsonLab/ChickenGIT_modeling), a genome-scale metabolic model of an organism or community that the file does not name. It holds 4 reactions and 1 gene.

1. D-glucose-6-phosphate aldose-ketose-isomerase, EC 5.3.1.9
   D-glucose-6-phosphate <=> D-fructose-6-phosphate  (cytosol)
   Genes: sequence_1_193469_192165

2. beta-D-Glucose 6-phosphate ketol-isomerase, EC 5.3.1.9
   beta-D-Glucose 6-phosphate <=> D-fructose-6-phosphate  (cytosol)
   Genes: sequence_1_193469_192165

3. alpha-D-Glucose 6-phosphate ketol-isomerase, EC 5.3.1.9
   D-glucose-6-phosphate <=> beta-D-Glucose 6-phosphate  (cytosol)
   Genes: sequence_1_193469_192165

4. alpha-D-Glucose 6-phosphate ketol-isomerase, EC 5.3.1.9
   6-O-phosphonato-alpha-D-glucopyranose <=> 6-O-phosphonato-beta-D-fructofuranose  (cytosol)
   Genes: sequence_1_193469_192165